1720194.0 (lanl/friendlyNets): biotin biosynthesis I
Organism: Clostridium sp. AT4
9 reactions and 3 genes.
The model file names no subsystems; reactions are grouped by the subsystem or pathway that their identifiers have in BiGG, VMH, KEGG or MetaCyc, so a group may be only a fragment of its pathway.

1. rxn41452_c0, EC 2.1.1.197
   S-Adenosyl-L-methionine + Malonyl-acyl-carrierprotein- → S-Adenosyl-homocysteine + Malonyl-acp-methyl-ester  (cytosol)

2. 3-oxo-glutaryl-[acp] methyl ester synthase (rxn47768_c0)
   Malonyl-acp-methyl-ester + Malonyl-acyl-carrierprotein- ⇌ CO2 + ACP + 3-Ketoglutaryl-ACP-methyl-ester  (cytosol)
   Genes: WP_066543028.1

3. 3-oxo-glutaryl-[acp] methyl ester reductase (rxn21857_c0), EC 1.1.1.100
   3-Ketoglutaryl-ACP-methyl-ester + NADPH + H+ ⇌ 3-Hydroxyglutaryl-ACP-methyl-ester + NADP  (cytosol)
   Genes: WP_066543030.1

4. RXN-11477 (rxn21858_c0), EC 4.2.1.59
   3-Hydroxyglutaryl-ACP-methyl-ester → Enoylglutaryl-ACP-methyl-esters + H2O  (cytosol)
   Genes: WP_066543024.1

5. RXN-11478 (rxn21859_c0), EC 1.3.1.10
   NADPH + H+ + Enoylglutaryl-ACP-methyl-esters → Glutaryl-ACP-methyl-esters + NADP  (cytosol)

6. RXN-11479 (rxn21860_c0), EC 2.3.1.41
   Malonyl-acyl-carrierprotein- + Glutaryl-ACP-methyl-esters → CO2 + ACP + 3-Ketopimeloyl-ACP-methyl-esters  (cytosol)

7. 3-oxo-pimeloyl-[acp] methyl ester reductase (rxn21861_c0), EC 1.1.1.100
   3-Ketopimeloyl-ACP-methyl-esters + NADPH + H+ ⇌ NADP + 3-hydroxypimeloyl-ACP-methyl-esters  (cytosol)
   Genes: WP_066543030.1

8. RXN-11481 (rxn21862_c0), EC 4.2.1.59
   3-hydroxypimeloyl-ACP-methyl-esters → Enoylpimeloyl-ACP-methyl-esters + H2O  (cytosol)
   Genes: WP_066543024.1

9. RXN-11482 (rxn21863_c0), EC 1.3.1.10
   NADPH + H+ + Enoylpimeloyl-ACP-methyl-esters → NADP + O-[S-(6-methoxycarbonylhexanoyl)pantetheine-4'-phosphoryl]-L-serine(1-) residue  (cytosol)

Genes: WP_066543030.1, WP_066543024.1, WP_066543028.1